One subsystem of Lactobacillus reuteri strain LTH5448 (Tjmoutinho/Lactobacillus), a genome-scale metabolic model of Limosilactobacillus reuteri: 7 reactions and 8 genes.
The model file names no subsystems; reactions are grouped by the subsystem or pathway that their identifiers have in BiGG, VMH, KEGG or MetaCyc, so a group may be only a fragment of its pathway.

- NAD + Sorbitol <=> NADH + H+ + D-Fructose in the cytosol. D-Glucitol:NAD+ 2-oxidoreductase (EC 1.1.1.124, 1.1.1.138, 1.1.1.14), encoded by 1598__SBML_DOT]SBML_DOT__peg_._1428.
- ATP + D-Fructose <=> ADP + H+ + D-fructose-1-phosphate in the cytosol. ATP:D-fructose 1-phosphotransferase (EC 2.7.1.3), encoded by 1598__SBML_DOT]SBML_DOT__peg_._827.
- ATP + D-fructose-1-phosphate <=> ADP + H+ + D-fructose-1,6-bisphosphate in the cytosol. ATP:D-fructose-1-phosphate 6-phosphotransferase (EC 2.7.1.56), encoded by 1598__SBML_DOT]SBML_DOT__peg_._423.
- D-fructose-1-phosphate <=> Glycerone-phosphate + D-Glyceraldehyde in the cytosol. D-Fructose 1-phosphate D-glyceraldehyde-3-phosphate-lyase (EC 4.1.2.13), encoded by 1598__SBML_DOT]SBML_DOT__peg_._507.
- L-Rhamnulose 1-phosphate <=> Glycerone-phosphate + L-Lactaldehyde in the cytosol. L-Rhamnulose-1-phosphate lactaldehyde-lyase (EC 4.1.2.19), encoded by 1598__SBML_DOT]SBML_DOT__peg_._456.
- ATP + D-Glyceraldehyde <=> ADP + H+ + Glyceraldehyde3-phosphate in the cytosol. ATP:D-glyceraldehyde 3-phosphotransferase (EC 2.7.1.28), encoded by 1598__SBML_DOT]SBML_DOT__peg_._1976 or 1598__SBML_DOT]SBML_DOT__peg_._1977.
- D-mannose-6-phosphate <=> D-Mannose1-phosphate in the cytosol. D-Mannose 6-phosphate 1,6-phosphomutase (EC 5.4.2.8), encoded by 1598__SBML_DOT]SBML_DOT__peg_._224.

Genes: 1598__SBML_DOT]SBML_DOT__peg_._1976, 1598__SBML_DOT]SBML_DOT__peg_._1977, 1598__SBML_DOT]SBML_DOT__peg_._423, 1598__SBML_DOT]SBML_DOT__peg_._827, 1598__SBML_DOT]SBML_DOT__peg_._507, 1598__SBML_DOT]SBML_DOT__peg_._1428, 1598__SBML_DOT]SBML_DOT__peg_._456, 1598__SBML_DOT]SBML_DOT__peg_._224

Subsystem: Fructose and mannose metabolism